Cardiolipin Biosynthesis CL(i-13:0/i-15:0/i-16:0/a-17:0) (SMP0058046, PW058971)

Organism: Homo sapiens
Category: Disease

Steps:
1. NADH + Dihydroxyacetone phosphate + Hydrogen Ion => NAD + Glycerol 3-phosphate; catalyst: Glycerol-3-phosphate dehydrogenase [NAD(+)], cytoplasmic (GPD1)
2. Isotridecanoyl-CoA + Glycerol 3-phosphate => Coenzyme A + LPA(i-13:0/0:0); catalyst: Glycerol-3-phosphate acyltransferase 1, mitochondrial (GPAM)
3. LPA(i-13:0/0:0) + Isopentadecanoyl-CoA => Coenzyme A + PA(i-13:0/i-15:0); catalyst: 1-acyl-sn-glycerol-3-phosphate acyltransferase epsilon (AGPAT5)
4. PA(i-13:0/i-15:0) + Cytidine triphosphate => CDP-DG(i-13:0/i-15:0) + Pyrophosphate; catalyst: Phosphatidate cytidylyltransferase 2 (CDS2); EC 2.7.7.41
5. CDP-DG(i-13:0/i-15:0) + Glycerol 3-phosphate => Cytidine monophosphate + PGP(i-13:0/i-15:0); catalyst: CDP-diacylglycerol--glycerol-3-phosphate 3-phosphatidyltransferase, mitochondrial (PGS1); EC 2.7.8.5
6. Water + PGP(i-13:0/i-15:0) => PG(i-13:0/i-15:0) + Phosphate; catalyst: Phosphatidylglycerophosphatase and protein-tyrosine phosphatase 1 (PTPMT1)
7. PG(i-13:0/i-15:0) + CDP-DG(i-16:0/a-17:0) => Cytidine monophosphate + CL(i-13:0/i-15:0/i-16:0/a-17:0); catalyst: Cardiolipin synthase (CRLS1)

Linked pathways:
Glycolysis via Dihydroxyacetone phosphate

Proteins:
Phosphatidate cytidylyltransferase 2 (CDS2, O95674); Cardiolipin synthase (CRLS1, Q9UJA2); CDP-diacylglycerol--glycerol-3-phosphate 3-phosphatidyltransferase, mitochondrial (PGS1, Q32NB8); Glycerol-3-phosphate acyltransferase 1, mitochondrial (GPAM, Q9HCL2); Glycerol-3-phosphate dehydrogenase [NAD(+)], cytoplasmic (GPD1, P21695); Phosphatidylglycerophosphatase and protein-tyrosine phosphatase 1 (PTPMT1, Q8WUK0); 1-acyl-sn-glycerol-3-phosphate acyltransferase epsilon (AGPAT5, Q9NUQ2)

Metabolites:
CDP-DG(i-13:0/i-15:0); CDP-DG(i-16:0/a-17:0); CL(i-13:0/i-15:0/i-16:0/a-17:0); Coenzyme A; Cytidine monophosphate; Cytidine triphosphate; Dihydroxyacetone phosphate; Glycerol 3-phosphate; Hydrogen Ion; Isopentadecanoyl-CoA; Isotridecanoyl-CoA; LPA(i-13:0/0:0); NAD; NADH; PA(i-13:0/i-15:0); PG(i-13:0/i-15:0); PGP(i-13:0/i-15:0); Phosphate; Pyrophosphate; Water

Description:
Cardiolipin (CL) is an important component of the inner mitochondrial membrane where it constitutes about 20% of the total lipid composition. It is essential for the optimal function of numerous enzymes that are involved in mitochondrial energy metabolism. (Wikipedia) Cardiolipin biosynthesis occurs mainly in the mitochondria, but there also exists an alternative synthesis route for CDP-diacylglycerol that takes place in the endoplasmic reticulum. This second route may supplement this pathway. All membrane-localized enzymes are coloured dark green in the image. First, dihydroxyacetone phosphate (or glycerone phosphate) from glycolysis is used by the cytosolic enzyme glycerol-3-phosphate dehydrogenase [NAD(+)] to synthesize sn-glycerol 3-phosphate. Second, the mitochondrial outer membrane enzyme glycerol-3-phosphate acyltransferase esterifies an acyl-group to the sn-1 position of sn-glycerol 3-phosphate to form 1-acyl-sn-glycerol 3-phosphate (lysophosphatidic acid or LPA). Third, the enzyme 1-acyl-sn-glycerol-3-phosphate acyltransferase converts LPA into phosphatidic acid (PA or 1,2-diacyl-sn-glycerol 3-phosphate) by esterifying an acyl-group to the sn-2 position of the glycerol backbone. PA is then transferred to the inner mitochondrial membrane to continue cardiolipin synthesis. Fourth, magnesium-dependent phosphatidate cytidylyltransferase catalyzes the conversion of PA into CDP-diacylglycerol. Fifth, CDP-diacylglycerol--glycerol-3-phosphate 3-phosphatidyltransferase synthesizes phosphatidylglycerophosphate (PGP). Sixth, phosphatidylglycerophosphatase and protein-tyrosine phosphatase dephosphorylates PGP to form phosphatidylglycerol (PG). Last, cardiolipin synthase catalyzes the synthesis of cardiolipin by transferring a phosphatidyl group from a second CDP-diacylglycerol to PG. It requires a divalent metal cation cofactor. Newly synthesized cardiolipins undergo remodeling, a process carried out by the enzyme tafazzin. A mutated tafazzin gene disrupts this post-synthetic remodeling and causes Barth syndrome (BTHS), an X-linked human disease (PMID: 16973164). BTHS patients seem to lack acyl specificity and consequently, many potential cardiolipin species can exist (PMID: 16226238).

References:
PMID 16678169, PMID 21173190, PMID 22409430, PMID 18238778, PMID 16460752, PMID 24549054, PMID 7772607, PMID 14702039, PMID 17974005